Ubiquinone and other terpenoid-quinone biosynthesis in Escherichia coli O104 H4 str 11 4404
Subsystem of AGORA2 Escherichia coli O104 H4 str 11 4404, a genome-scale metabolic model of Escherichia coli O104 H4 str 11 4404, version 2.01. It holds 29 reactions and 18 genes.

1. oxidoreductase (2OMMBOX), EC 1.14.13.-
   2-Octaprenyl-3-methyl-6-methoxy-1,4-benzoquinone + NADPH + O2 -> H2O + NADP+ + 2-Octaprenyl-3-methyl-5-hydroxy-6-methoxy-1,4-benzoquinone  (cytosol)
   Genes: 1068614.3.3987_16.peg

2. 3-demethylubiquinone-9 3-o-methyltransferase (DMQMT2), EC 2.1.1.64
   S-Adenosyl-L-methionine + 2-Octaprenyl-3-methyl-5-hydroxy-6-methoxy-1,4-benzoquinone <-> S-Adenosyl-L-homocysteine + Ubiquinone-8  (cytosol)
   Genes: 1068614.3.839_11.peg or 1068614.3.839_11.peg

3. S-adenosylmethione,2-demthylmenaquinone methyltransferase (menaquinone 7) (AMMQT72)
   S-Adenosyl-L-homocysteine + Menaquinol 7 + NADP+ -> 2-Demethylmenaquinone 7 + S-Adenosyl-L-methionine + NADPH  (cytosol)

4. 1,4-dihydroxy-2-naphthoate polyprenyltransferase (DHNAOT7), EC 2.5.1.74
   2-Demethylmenaquinone 7 + CO2 + NADH + Diphosphate -> 1,4-Dihydroxy-2-naphthoate + all-trans-Heptaprenyl diphosphate + NAD+  (cytosol)

5. 1,4-dihydroxy-2-naphthoate octaprenyltransferase (EC 2.5.1.74) (DHNAOPT)
   1,4-Dihydroxy-2-naphthoate + Phytyl diphosphate <-> CO2 + Demethylphylloquinone + H+ + Diphosphate  (cytosol)
   Genes: WP_001307494.1

6. 1,4-dihydroxy-2-naphthoate octaprenyltransferase (DHNAOT)
   1,4-Dihydroxy-2-naphthoate + all-trans-Octaprenyl diphosphate -> 2-Demethylmenaquinone 8 + CO2 + H+ + Diphosphate  (cytosol)
   Genes: 1068614.3.2759.peg

7. S-adenosylmethione:2-demthylmenaquinone methyltransferase (menaquinone 8) (AMMQT8r)
   2-Demethylmenaquinone 8 + S-Adenosyl-L-methionine <-> S-Adenosyl-L-homocysteine + H+ + Menaquinone 8  (cytosol)
   Genes: 1068614.3.2660.peg

8. 1,4-dihydroxy-2-naphthoate octaprenyltransferase (DHNAOT4), EC 2.5.1.74
   1,4-Dihydroxy-2-naphthoate + H+ + all-trans-Octaprenyl diphosphate -> 2-Demethylmenaquinol 8 + CO2 + Diphosphate  (cytosol)
   Genes: WP_001307494.1

9. S-adenosylmethione:2-demthylmenaquinole methyltransferase (menaquinone 8) (AMMQLT8), EC 2.1.1.163
   2-Demethylmenaquinol 8 + S-Adenosyl-L-methionine -> S-Adenosyl-L-homocysteine + H+ + Menaquinol 8  (cytosol)

10. 3-Dimethylubiquinonol 3-methyltransferase (DMQMT), EC 2.1.1.64
   2-Octaprenyl-3-methyl-5-hydroxy-6-methoxy-1,4-benzoquinol + S-Adenosyl-L-methionine -> S-Adenosyl-L-homocysteine + H+ + Ubiquinol-8  (cytosol)

11. 2-octaprenyl-6-hydroxyphenol methylase (OHPHM), EC 2.1.1.222, 2.1.1.64
   2-Octaprenyl-6-hydroxyphenol + S-Adenosyl-L-methionine -> 2-Octaprenyl-6-methoxyphenol + S-Adenosyl-L-homocysteine + H+  (cytosol)
   Genes: 1068614.3.839_11.peg or 1068614.3.839_11.peg

12. 2-octaprenyl-6-methoxyphenol hydroxylase (2OMPHH), EC 1.14.13.-
   2-Octaprenyl-6-methoxyphenol + O2 -> 2-Octaprenyl-6-methoxy-1,4-benzoquinone + H2O  (cytosol)
   Genes: 1068614.3.1538.peg

13. 2-octaprenyl-6-methoxyphenol hydroxylase (anaerobic) (OMPHHX3), EC 1.14.13.-
   2-Octaprenyl-6-methoxyphenol + 2 ATP + 3 H2O + NAD+ -> 2-Octaprenyl-6-methoxy-1,4-benzoquinol + 2 ADP + 3 H+ + NADH + 2 phosphate  (cytosol)

14. 2-Octaprenyl-6-methoxy-benzoquinol methylase (OMBZLM), EC 2.1.1.201
   2-Octaprenyl-6-methoxy-1,4-benzoquinol + S-Adenosyl-L-methionine -> 2-Octaprenyl-3-methyl-6-methoxy- 1,4-benzoquinol + S-Adenosyl-L-homocysteine + H+  (cytosol)

15. 2-Octaprenyl-3-methyl-6-methoxy-1,4-benzoquinol hydroxylase (anaerobic) (OMMBLHX3), EC 1.14.13.-
   2-Octaprenyl-3-methyl-6-methoxy- 1,4-benzoquinol + 2 ATP + 3 H2O + NAD+ -> 2-Octaprenyl-3-methyl-5-hydroxy-6-methoxy-1,4-benzoquinol + 2 ADP + 3 H+ + NADH + 2 phosphate  (cytosol)

16. Chorismate pyruvate lyase (CHRPL), EC 4.1.3.40
   chorismate -> 4-hydroxybenzoate + Pyruvate  (cytosol)
   Genes: 1068614.3.2874_1.peg

17. Hydroxybenzoate octaprenyltransferase (HBZOPT), EC 2.5.1.39
   4-hydroxybenzoate + all-trans-Octaprenyl diphosphate -> 3-Octaprenyl-4-hydroxybenzoate + Diphosphate  (cytosol)
   Genes: 1068614.3.2875_4.peg

18. Octaprenyl-hydroxybenzoate decarboxylase (OPHBDC), EC 4.1.1.-
   3-Octaprenyl-4-hydroxybenzoate + H+ -> 2-Octaprenylphenol + CO2  (cytosol)
   Genes: 1068614.3.2668_6.peg

19. R04987 (NOPHMO), EC 1.14.13.-
   2-Octaprenylphenol + H+ + NADPH + O2 -> 2-Octaprenyl-6-hydroxyphenol + H2O + NADP+  (cytosol)
   Genes: 1068614.3.1537.peg

20. 2-Octaprenylphenol hydroxylase (anaerobic) (OPHHX3)
   2-Octaprenylphenol + 2 ATP + 3 H2O + NAD+ -> 2-Octaprenyl-6-hydroxyphenol + 2 ADP + 3 H+ + NADH + 2 phosphate  (cytosol)

21. 2 succinyl 6 hydroxy 2 4 cyclohexadiene 1 carboxylate synthase (2S6HCC), EC 4.2.99.20, 2.2.1.9
   2-Oxoglutarate + H+ + Isochorismate <-> 2-Succinyl-6-hydroxy-2,4-cyclohexadiene-1-carboxylate + CO2 + Pyruvate  (cytosol)

22. O-succinylbenzoate-CoA synthase (SUCBZS), EC 4.2.1.-
   2-Succinyl-6-hydroxy-2,4-cyclohexadiene-1-carboxylate -> H2O + o-Succinylbenzoate  (cytosol)
   Genes: 1068614.3.867.peg

23. o-succinylbenzoate-CoA ligase (SUCBZL), EC 6.2.1.26
   ATP + CoA + o-Succinylbenzoate -> AMP + Diphosphate + O-Succinylbenzoyl-CoA  (cytosol)
   Genes: 1068614.3.866.peg

24. 1,4-dihydroxy-2-naphthoyl-CoA synthase (DHNAS)
   H+ + O-Succinylbenzoyl-CoA -> 1,4-Dihydroxy-2-naphthoyl-CoA + H2O  (cytosol)
   Genes: EUHG_RS21050

25. 1,4-dihydroxy-2-naphthoyl-CoA hydrolase (NCOAH)
   1,4-Dihydroxy-2-naphthoyl-CoA + H2O -> CoA + 1,4-Dihydroxy-2-naphthoate + H+  (cytosol)
   Genes: 1068614.3.134.peg

26. naphthoate synthase (NPHS), EC 4.1.3.36
   O-Succinylbenzoyl-CoA -> CoA + 1,4-Dihydroxy-2-naphthoate  (cytosol)
   Genes: 1068614.3.868.peg

27. isochorismate synthase (ICHORS), EC 5.4.99.6
   chorismate <-> Isochorismate  (cytosol)
   Genes: 1068614.3.871.peg

28. 2-succinyl-5-enolpyruvyl-6-hydroxy-3-cyclohexene-1-carboxylic-acid synthase (SEPHCHS), EC 2.2.1.9
   2-Oxoglutarate + H+ + Isochorismate -> 2-Succinyl-5-enolpyruvyl-6-hydroxy-3-cyclohexene-1-carboxylate + CO2  (cytosol)
   Genes: 1068614.3.870.peg

29. 2-succinyl-6-hydroxy-2,4-cyclohexadiene-1-carboxylate synthase (SHCHCS3), EC 4.2.99.20
   2-Succinyl-5-enolpyruvyl-6-hydroxy-3-cyclohexene-1-carboxylate -> 2-Succinyl-6-hydroxy-2,4-cyclohexadiene-1-carboxylate + Pyruvate  (cytosol)
   Genes: 1068614.3.869.peg

Genes: 1068614.3.3987_16.peg, 1068614.3.1538.peg, 1068614.3.2660.peg, 1068614.3.2874_1.peg, WP_001307494.1, 1068614.3.2759.peg, EUHG_RS21050, 1068614.3.839_11.peg, 1068614.3.2875_4.peg, 1068614.3.871.peg, 1068614.3.134.peg, 1068614.3.1537.peg, 1068614.3.868.peg, 1068614.3.2668_6.peg, 1068614.3.870.peg, 1068614.3.869.peg, 1068614.3.866.peg, 1068614.3.867.peg